Cardiolipin Biosynthesis CL(i-12:0/20:0/24:0/24:0) (SMP0711683)

Organism: Rattus norvegicus
Category: Metabolite Pathway / Metabolic
Propagated by homology from SMP0246126

Summary
Cardiolipin (CL) is an important component of the inner mitochondrial membrane where it constitutes about 20% of the total lipid composition. It is essential for the optimal function of numerous enzymes that are involved in mitochondrial energy metabolism (Wikipedia). Cardiolipin biosynthesis occurs mainly in the mitochondria, but there also exists an alternative synthesis route for CDP-diacylglycerol that takes place in the endoplasmic reticulum. This second route may supplement this pathway. All membrane-localized enzymes are coloured dark green in the image. First, dihydroxyacetone phosphate (or glycerone phosphate) from glycolysis is used by the cytosolic enzyme glycerol-3-phosphate dehydrogenase [NAD(+)] to synthesize sn-glycerol 3-phosphate. Second, the mitochondrial outer membrane enzyme glycerol-3-phosphate acyltransferase esterifies an acyl-group to the sn-1 position of sn-glycerol 3-phosphate to form 1-acyl-sn-glycerol 3-phosphate (lysophosphatidic acid or LPA). Third, the enzyme 1-acyl-sn-glycerol-3-phosphate acyltransferase converts LPA into phosphatidic acid (PA or 1,2-diacyl-sn-glycerol 3-phosphate) by esterifying an acyl-group to the sn-2 position of the glycerol backbone. PA is then transferred to the inner mitochondrial membrane to continue cardiolipin synthesis. Fourth, magnesium-dependent phosphatidate cytidylyltransferase catalyzes the conversion of PA into CDP-diacylglycerol. Fifth, CDP-diacylglycerol--glycerol-3-phosphate 3-phosphatidyltransferase synthesizes phosphatidylglycerophosphate (PGP). Sixth, phosphatidylglycerophosphatase and protein-tyrosine phosphatase dephosphorylates PGP to form phosphatidylglycerol (PG). Last, cardiolipin synthase catalyzes the synthesis of cardiolipin by transferring a phosphatidyl group from a second CDP-diacylglycerol to PG. It requires a divalent metal cation cofactor.

References
PMID 15057822, PMID 22673903, PMID 15489334, PMID 15632090